Glyoxylate and dicarboxylate metabolism in Segniliparus rugosus ATCC BAA-974
Subsystem of 679197.3 (emmamglass/ProbioticsAndWomensHealth), a genome-scale metabolic model of Segniliparus rugosus ATCC BAA-974. It holds 8 reactions and 24 genes.
The model file names no subsystems; reactions are grouped by the subsystem or pathway that their identifiers have in BiGG, VMH, KEGG or MetaCyc, so a group may be only a fragment of its pathway.
Identifiers like srt:Srot_2024 are KEGG genes, often of other species, which seem to stand in for this genome's matching genes.

1. Oxalate Decarboxylase (rxn34248_c), EC 4.1.1.2
   Oxalate + H+ → Formate + CO2  (cytosol)
   Genes: srt:Srot_2024 or rpt:Rpal_1526

2. Nad+ Oxidoreductase (rxn33328_c), EC 1.17.1.9, 1.2.1.2
   NAD + Formate → NADH + CO2  (cytosol)
   Genes: msm:MSMEG_3521 or srt:Srot_1882 or atu:Atu1548 or aau:AAur_1023 or tpz:Tph_c08060

3. Aminomethyltransferase (rxn19763_c), EC 1.4.4.2, 1.8.1.4, 2.1.2.10
   Glycine + Tetrahydrofolate + NAD ⇌ 5-10-Methylenetetrahydrofolate + NADH + CO2 + NH3  (cytosol)
   Genes: cthm:CFE_2278 or srt:Srot_1984 or let:O77CONTIG1_04437 or srt:Srot_2095 or srt:Srot_2269 or pre:PCA10_14380 or srt:Srot_2273 or age:AA314_08926

4. ICL (rxn38159_c), EC 4.1.3.1
   D-threo-Isocitric acid ⇌ Glyoxalate + Succinate  (cytosol)
   Genes: srt:Srot_1911

5. Glycolate dehydrogenase (NAD) (rxn34300_c), EC 1.1.1.26, 1.1.1.29, 1.1.99.14
   NAD + Glycolate ⇌ NADH + Glyoxalate + H+  (cytosol)
   Genes: mul:MUL_1195

6. CAT (rxn31381_c), EC 1.11.1.21, 1.11.1.6
   2 H2O2 → 2 H2O + O2  (cytosol)
   Genes: rsa:RSal33209_0845 or srt:Srot_2559 or req:REQ_04750

7. Phosphoglycolate Phosphatase, Glyoxysomal (rxn35247_c), EC 3.1.3.18
   2-Phosphoglycolate + H2O → Glycolate + Phosphate  (cytosol)
   Genes: kra:Krad_3579 or cgy:CGLY_10085 or nda:Ndas_3817

8. (S)-2-Hydroxy-Acid Oxidase (rxn34231_c), EC 1.1.3.15
   O2 + Glycolate → H2O2 + Glyoxalate  (cytosol)
   Genes: srt:Srot_0716

Genes: srt:Srot_2024, rpt:Rpal_1526, cthm:CFE_2278, srt:Srot_1984, let:O77CONTIG1_04437, srt:Srot_2095, srt:Srot_2269, pre:PCA10_14380, srt:Srot_2273, age:AA314_08926, msm:MSMEG_3521, srt:Srot_1882, atu:Atu1548, aau:AAur_1023, tpz:Tph_c08060, srt:Srot_1911, rsa:RSal33209_0845, srt:Srot_2559, req:REQ_04750, kra:Krad_3579, cgy:CGLY_10085, nda:Ndas_3817, srt:Srot_0716, mul:MUL_1195